Pathway: Microbial metabolism in diverse environments - Gordonia rubripertincta (part 3 of 3)
KEGG pathway gru01120
Organism: Gordonia rubripertincta (Prokaryotes > Bacteria > Actinomycetota > Gordonia)
The steps and any description are KEGG's general ones. This genome's genes are matched to them by orthology.

Further reactions
Androstenedione <=> Androsta-1,4-diene-3,17-dione. Androstenedione + Acceptor <=> Androsta-1,4-diene-3,17-dione + Reduced acceptor (R09884, EC 1.3.99.4). Catalysed by 3-oxosteroid 1-dehydrogenase: kstD (GCWB2_04100).
Androsta-1,4-diene-3,17-dione <=> 9alpha-Hydroxyandrosta-1,4-diene-3,17-dione. Androsta-1,4-diene-3,17-dione + 2 Reduced ferredoxin + 2 H+ + Oxygen <=> 9alpha-Hydroxyandrosta-1,4-diene-3,17-dione + 2 Oxidized ferredoxin + H2O (R09860, EC 1.14.15.30). Catalysed by 3-ketosteroid 9alpha-monooxygenase subunit A: kshA1 (GCWB2_04170), kshA2 (GCWB2_11625), kshA4 (GCWB2_21605); 3-ketosteroid 9alpha-monooxygenase subunit B: hmp6 (GCWB2_19200), hmp7 (GCWB2_21220).
3-Hydroxy-9,10-secoandrosta-1,3,5(10)-triene-9,17-dione <=> 3,4-Dihydroxy-9,10-secoandrosta-1,3,5(10)-triene-9,17-dione. 3-Hydroxy-9,10-secoandrosta-1,3,5(10)-triene-9,17-dione + Reduced FMN + Oxygen <=> 3,4-Dihydroxy-9,10-secoandrosta-1,3,5(10)-triene-9,17-dione + FMN + H2O (R09819, EC 1.14.14.12). Catalysed by 3-hydroxy-9,10-secoandrosta-1,3,5(10)-triene-9,17-dione monooxygenase: hsaA1 (GCWB2_04175), hsaA2 (GCWB2_08185).
3,4-Dihydroxy-9,10-secoandrosta-1,3,5(10)-triene-9,17-dione <=> 3-Hydroxy-5,9,17-trioxo-4,5:9,10-disecoandrosta-1(10),2-dien-4-oate. 3,4-Dihydroxy-9,10-secoandrosta-1,3,5(10)-triene-9,17-dione + Oxygen <=> 3-Hydroxy-5,9,17-trioxo-4,5:9,10-disecoandrosta-1(10),2-dien-4-oate (R04597, EC 1.13.11.25). Catalysed by 3,4-dihydroxy-9,10-secoandrosta-1,3,5(10)-triene-9,17-dione 4,5-dioxygenase: hsaC (GCWB2_04180).
3-[(3aS,4S,7aS)-7a-Methyl-1,5-dioxo-octahydro-1H-inden-4-yl]propanoate <=> 3-[(3aS,4S,7aS)-7a-Methyl-1,5-dioxo-octahydro-1H-inden-4-yl]propanoyl-CoA. ATP + 3-[(3aS,4S,7aS)-7a-Methyl-1,5-dioxo-octahydro-1H-inden-4-yl]propanoate + CoA <=> AMP + Diphosphate + 3-[(3aS,4S,7aS)-7a-Methyl-1,5-dioxo-octahydro-1H-inden-4-yl]propanoyl-CoA (R10769, EC 6.2.1.41). Catalysed by HIP---CoA ligase: lcfB19 (GCWB2_20060).
3-[(3aS,4S,7aS)-7a-Methyl-1,5-dioxo-octahydro-1H-inden-4-yl]propanoyl-CoA <=> 3-[(3aS,4S,5R,7aS)-5-Hydroxy-7a-methyl-1-oxooctahydro-1H-inden-4-yl]propanoyl-CoA (R13475, EC 1.1.-.-). Catalysed by hydroxylacyl dehydrogenase: fabG25 (GCWB2_20050).
(S)-Lactate <=> Pyruvate. (S)-Lactate + NAD+ <=> Pyruvate + NADH + H+ (R00703, EC 1.1.1.27). Catalysed by L-lactate dehydrogenase: ldh2 (GCWB2_05310).
(4R,7R)-4-Isopropenyl-7-methyl-2-oxo-oxepanone <=> (3R)-6-Hydroxy-3-isopropenyl-heptanoate. (4R,7R)-4-Isopropenyl-7-methyl-2-oxo-oxepanone + H2O <=> (3R)-6-Hydroxy-3-isopropenyl-heptanoate (R06390, EC 3.1.1.83). Catalysed by epsilon-lactone hydrolase: lipF1 (GCWB2_00565), mlhB (GCWB2_12730), lipF2 (GCWB2_21960).
epsilon-Caprolactone <=> 6-Hydroxyhexanoic acid. epsilon-Caprolactone + H2O <=> 6-Hydroxyhexanoic acid (R03751, EC 3.1.1.83). Catalysed by epsilon-lactone hydrolase: lipF1, mlhB, lipF2.
4-Hydroxyphenylacetate <=> 3,4-Dihydroxyphenylacetate. 4-Hydroxyphenylacetate + Oxygen + NADH + H+ <=> 3,4-Dihydroxyphenylacetate + NAD+ + H2O (R02698, EC 1.14.14.9). Catalysed by 4-hydroxyphenylacetate 3-monooxygenase: nphA2 (GCWB2_07650).
N-Succinyl-LL-2,6-diaminoheptanedioate <=> LL-2,6-Diaminoheptanedioate. N-Succinyl-LL-2,6-diaminoheptanedioate + H2O <=> Succinate + LL-2,6-Diaminoheptanedioate (R02734, EC 3.5.1.18). Catalysed by succinyl-diaminopimelate desuccinylase: dapE3 (GCWB2_17255).
LL-2,6-Diaminoheptanedioate <=> meso-2,6-Diaminoheptanedioate (R02735, EC 5.1.1.7). Catalysed by diaminopimelate epimerase: dapF (GCWB2_14255).
meso-2,6-Diaminoheptanedioate <=> L-Lysine. meso-2,6-Diaminoheptanedioate <=> L-Lysine + CO2 (R00451, EC 4.1.1.20). Catalysed by diaminopimelate decarboxylase: lysA (GCWB2_09320).
D-Fructose <=> D-Fructose 1-phosphate. Protein N(pi)-phospho-L-histidine + D-Fructose <=> Protein histidine + D-Fructose 1-phosphate (R03232, EC 2.7.1.202). Catalysed by fructose PTS system EIIBC or EIIC component: fruA (GCWB2_14240).
2-Carboxy-2,5-dihydro-5-oxofuran-2-acetate <=> 2-Oxo-2,3-dihydrofuran-5-acetate. 2-Carboxy-2,5-dihydro-5-oxofuran-2-acetate <=> 2-Oxo-2,3-dihydrofuran-5-acetate + CO2 (R03470, EC 4.1.1.44). Catalysed by 4-carboxymuconolactone decarboxylase: GCWB2_19445.
D-Allose 6-phosphate <=> D-Allulose 6-phosphate (R09030, EC 5.3.1.6). Catalysed by ribose 5-phosphate isomerase B: rpiB.
3-Hydroxy-3-(4-methylpent-3-en-1-yl)glutaryl-CoA <=> 7-Methyl-3-oxo-6-octenoyl-CoA. 3-Hydroxy-3-(4-methylpent-3-en-1-yl)glutaryl-CoA <=> 7-Methyl-3-oxo-6-octenoyl-CoA + Acetate (R08090, EC 4.1.3.4). Catalysed by hydroxymethylglutaryl-CoA lyase: yngG1 (GCWB2_00545), yngG2 (GCWB2_10185).
7-Methyl-3-oxo-6-octenoyl-CoA <=> 5-Methylhex-4-enoyl-CoA + Acetyl-CoA. 7-Methyl-3-oxo-6-octenoyl-CoA + CoA <=> 5-Methylhex-4-enoyl-CoA + Acetyl-CoA (R08091, EC 2.3.1.16). Catalysed by acetyl-CoA acyltransferase: paaJ1, fadA8, pcaF, fadA1, thlA1, fadA3, fadA5, fadA6.
(2E)-5-Methylhexa-2,4-dienoyl-CoA <=> 3-Hydroxy-5-methylhex-4-enoyl-CoA. (2E)-5-Methylhexa-2,4-dienoyl-CoA + H2O <=> 3-Hydroxy-5-methylhex-4-enoyl-CoA (R08093, EC 4.2.1.17). Catalysed by enoyl-CoA hydratase: GCWB2_04110, GCWB2_11715, GCWB2_17030, echA13; 3-hydroxyacyl-CoA dehydrogenase / enoyl-CoA hydratase / 3-hydroxybutyryl-CoA epimerase: fadJ1, fadJ2.
3-Hydroxy-5-methylhex-4-enoyl-CoA <=> 5-Methyl-3-oxo-4-hexenoyl-CoA. 3-Hydroxy-5-methylhex-4-enoyl-CoA + NAD+ <=> 5-Methyl-3-oxo-4-hexenoyl-CoA + NADH + H+ (R08094, EC 1.1.1.35). Catalysed by 3-hydroxyacyl-CoA dehydrogenase / enoyl-CoA hydratase / 3-hydroxybutyryl-CoA epimerase: fadJ1, fadJ2.
5-Methyl-3-oxo-4-hexenoyl-CoA <=> 3-Methylcrotonyl-CoA. 5-Methyl-3-oxo-4-hexenoyl-CoA + CoA <=> 3-Methylcrotonyl-CoA + Acetyl-CoA (R08095, EC 2.3.1.16). Catalysed by acetyl-CoA acyltransferase: paaJ1, fadA8, pcaF, fadA1, thlA1, fadA3, fadA5, fadA6.
O-Phospho-L-serine <=> 3-Phosphonooxypyruvate. O-Phospho-L-serine + 2-Oxoglutarate <=> 3-Phosphonooxypyruvate + L-Glutamate (R04173, EC 2.6.1.52). Catalysed by phosphoserine aminotransferase: serC (GCWB2_06085).
2,3,4,5-Tetrahydrodipicolinate <=> (2S,4S)-4-Hydroxy-2,3,4,5-tetrahydrodipicolinate. 2,3,4,5-Tetrahydrodipicolinate + NAD+ + H2O <=> (2S,4S)-4-Hydroxy-2,3,4,5-tetrahydrodipicolinate + NADH + H+ (R04198, EC 1.17.1.8). Catalysed by 4-hydroxy-tetrahydrodipicolinate reductase: dapB (GCWB2_14445), GCWB2_21610.
2,3,4,5-Tetrahydrodipicolinate <=> (2S,4S)-4-Hydroxy-2,3,4,5-tetrahydrodipicolinate. 2,3,4,5-Tetrahydrodipicolinate + NADP+ + H2O <=> (2S,4S)-4-Hydroxy-2,3,4,5-tetrahydrodipicolinate + NADPH + H+ (R04199, EC 1.17.1.8). Catalysed by 4-hydroxy-tetrahydrodipicolinate reductase: dapB, GCWB2_21610.
Protoanemonin <=> cis-Acetylacrylate. Protoanemonin + H2O <=> cis-Acetylacrylate (R05510, EC 3.1.1.45). Catalysed by carboxymethylenebutenolidase: GCWB2_22540.
2,3,4,5-Tetrahydrodipicolinate <=> N-Succinyl-2-L-amino-6-oxoheptanedioate. Succinyl-CoA + 2,3,4,5-Tetrahydrodipicolinate + H2O <=> CoA + N-Succinyl-2-L-amino-6-oxoheptanedioate (R04365, EC 2.3.1.117). Catalysed by 2,3,4,5-tetrahydropyridine-2,6-dicarboxylate N-succinyltransferase: dapD (GCWB2_17265).
N-Succinyl-LL-2,6-diaminoheptanedioate <=> N-Succinyl-2-L-amino-6-oxoheptanedioate. N-Succinyl-LL-2,6-diaminoheptanedioate + 2-Oxoglutarate <=> N-Succinyl-2-L-amino-6-oxoheptanedioate + L-Glutamate (R04475, EC 2.6.1.17). Catalysed by acetylornithine/N-succinyldiaminopimelate aminotransferase: argD (GCWB2_10290); N-succinyldiaminopimelate aminotransferase: dapC (GCWB2_05810).
cis-4-Carboxymethylenebut-2-en-4-olide <=> 2-Maleylacetate. cis-4-Carboxymethylenebut-2-en-4-olide + H2O <=> 2-Maleylacetate (R03893, EC 3.1.1.45). Catalysed by carboxymethylenebutenolidase: GCWB2_22540.
1,2-Dichloroethane <=> 2-Chloroethanol. 1,2-Dichloroethane + H2O <=> 2-Chloroethanol + Hydrochloric acid (R05284, EC 3.8.1.5). Catalysed by haloalkane dehalogenase: dhaA2 (GCWB2_12385).
Chloroacetaldehyde <=> Chloroacetic acid. Chloroacetaldehyde + NAD+ + H2O <=> Chloroacetic acid + NADH + H+ (R05286, EC 1.2.1.3). Catalysed by aldehyde dehydrogenase (NAD+): alkH, geoB1, geoB2, geoB3, ald1, geoB4, ald2, puuC1, ald3, geoB6, GCWB2_19430.
Chloroacetic acid <=> Glycolate. Chloroacetic acid + H2O <=> Glycolate + Hydrochloric acid (R05287, EC 3.8.1.2). Catalysed by 2-haloacid dehalogenase: hdl_IVa (GCWB2_02450).
trans-1,3-Dichloropropene <=> trans-3-Chloro-2-propene-1-ol. trans-1,3-Dichloropropene + H2O <=> trans-3-Chloro-2-propene-1-ol + Hydrochloric acid (R05367, EC 3.8.1.5). Catalysed by haloalkane dehalogenase: dhaA2.
trans-3-Chloro-2-propene-1-ol <=> trans-3-Chloroallyl aldehyde. trans-3-Chloro-2-propene-1-ol + NAD+ <=> trans-3-Chloroallyl aldehyde + NADH + H+ (R05233, EC 1.1.1.1). Catalysed by S-(hydroxymethyl)glutathione dehydrogenase / alcohol dehydrogenase: adhD1, GCWB2_16270; alcohol dehydrogenase, propanol-preferring: adh1, adh2.
trans-3-Chloroallyl aldehyde <=> trans-3-Chloroacrylic acid. trans-3-Chloroallyl aldehyde + H2O <=> trans-3-Chloroacrylic acid + 2 H+ (R05237, EC 1.2.1.3). Catalysed by aldehyde dehydrogenase (NAD+): alkH, geoB1, geoB2, geoB3, ald1, geoB4, ald2, puuC1, ald3, geoB6, GCWB2_19430.
cis-1,3-Dichloropropene <=> cis-3-Chloro-2-propene-1-ol. cis-1,3-Dichloropropene + H2O <=> cis-3-Chloro-2-propene-1-ol + Hydrochloric acid (R05368, EC 3.8.1.5). Catalysed by haloalkane dehalogenase: dhaA2.
cis-3-Chloro-2-propene-1-ol <=> cis-3-Chloroallyl aldehyde. cis-3-Chloro-2-propene-1-ol + NAD+ <=> cis-3-Chloroallyl aldehyde + NADH + H+ (R05234, EC 1.1.1.1). Catalysed by S-(hydroxymethyl)glutathione dehydrogenase / alcohol dehydrogenase: adhD1, GCWB2_16270; alcohol dehydrogenase, propanol-preferring: adh1, adh2.
cis-3-Chloroallyl aldehyde <=> cis-3-Chloroacrylic acid. cis-3-Chloroallyl aldehyde + H2O <=> cis-3-Chloroacrylic acid + 2 H+ (R05238, EC 1.2.1.3). Catalysed by aldehyde dehydrogenase (NAD+): alkH, geoB1, geoB2, geoB3, ald1, geoB4, ald2, puuC1, ald3, geoB6, GCWB2_19430.
1,3,4,6-Tetrachloro-1,4-cyclohexadiene <=> 2,4,5-Trichloro-2,5-cyclohexadiene-1-ol. 1,3,4,6-Tetrachloro-1,4-cyclohexadiene + H2O <=> 2,4,5-Trichloro-2,5-cyclohexadiene-1-ol + Hydrochloric acid (R05369, EC 3.8.1.5). Catalysed by haloalkane dehalogenase: dhaA2.
2,4,5-Trichloro-2,5-cyclohexadiene-1-ol <=> 2,5-Dichloro-2,5-cyclohexadiene-1,4-diol. 2,4,5-Trichloro-2,5-cyclohexadiene-1-ol + H2O <=> 2,5-Dichloro-2,5-cyclohexadiene-1,4-diol + Hydrochloric acid (R05370, EC 3.8.1.5). Catalysed by haloalkane dehalogenase: dhaA2.
Styrene <=> (S)-2-Phenyloxirane. Styrene + FADH2 + Oxygen <=> (S)-2-Phenyloxirane + FAD + H2O (R05488, EC 1.14.14.11). Catalysed by styrene monooxygenase reductase component: nphA4 (GCWB2_24095).
Phenylacetaldehyde <=> Phenylacetic acid. Phenylacetaldehyde + NAD+ + H2O <=> Phenylacetic acid + NADH + H+ (R02536, EC 1.2.1.39). Catalysed by phenylacetaldehyde dehydrogenase: puuC2 (GCWB2_19305).
Benzoylacetyl-CoA <=> Benzoyl-CoA. Benzoylacetyl-CoA + CoA <=> Benzoyl-CoA + Acetyl-CoA (R05506, EC 2.3.1.16). Catalysed by acetyl-CoA acyltransferase: paaJ1, fadA8, pcaF, fadA1, thlA1, fadA3, fadA5, fadA6.
3-(2,3-Dihydroxyphenyl)propanoate <=> 2-Hydroxy-6-oxonona-2,4-diene-1,9-dioate. 3-(2,3-Dihydroxyphenyl)propanoate + Oxygen <=> 2-Hydroxy-6-oxonona-2,4-diene-1,9-dioate (R04376, EC 1.13.11.16). Catalysed by 2,3-dihydroxyphenylpropionate 1,2-dioxygenase: mhpB.
Phenylpropanoate <=> cis-3-(Carboxy-ethyl)-3,5-cyclo-hexadiene-1,2-diol. Phenylpropanoate + Oxygen + NADH + H+ <=> cis-3-(Carboxy-ethyl)-3,5-cyclo-hexadiene-1,2-diol + NAD+ (R06782, EC 1.14.12.19). Catalysed by 3-phenylpropionate/trans-cinnamate dioxygenase ferredoxin reductase component: camA1, camA2, camA3, thcD4.
4-Chlorocatechol <=> 3-Chloro-cis,cis-muconate. 4-Chlorocatechol + Oxygen <=> 3-Chloro-cis,cis-muconate (R04258, EC 1.13.11.1). Catalysed by catechol 1,2-dioxygenase: clcA1, clcA3.
cis-2-Chloro-4-carboxymethylenebut-2-en-1,4-olide <=> 2-Chloromaleylacetate. cis-2-Chloro-4-carboxymethylenebut-2-en-1,4-olide + H2O <=> 2-Chloromaleylacetate (R05511, EC 3.1.1.45). Catalysed by carboxymethylenebutenolidase: GCWB2_22540.
trans-4-Carboxymethylenebut-2-en-4-olide <=> 2-Maleylacetate. trans-4-Carboxymethylenebut-2-en-4-olide + H2O <=> 2-Maleylacetate (R06838, EC 3.1.1.45). Catalysed by carboxymethylenebutenolidase: GCWB2_22540.
Urea-1-carboxylate <=> CO2. Urea-1-carboxylate + H2O <=> 2 CO2 + 2 Ammonia (R00005, EC 3.5.1.54). Catalysed by allophanate hydrolase: atzF (GCWB2_19600).
(4S,7R)-4-Isopropenyl-7-methyl-2-oxo-oxepanone <=> (3S)-6-Hydroxy-3-isopropenyl-heptanoate. (4S,7R)-4-Isopropenyl-7-methyl-2-oxo-oxepanone + H2O <=> (3S)-6-Hydroxy-3-isopropenyl-heptanoate (R06392, EC 3.1.1.83). Catalysed by epsilon-lactone hydrolase: lipF1, mlhB, lipF2.
(R)-Limonene <=> Limonene-1,2-epoxide. (R)-Limonene + NADH + Oxygen + H+ <=> Limonene-1,2-epoxide + NAD+ + H2O (R06398, EC 1.14.13.107). Catalysed by limonene 1,2-monooxygenase: limB1 (GCWB2_12650).
Limonene-1,2-epoxide <=> Limonene-1,2-diol. Limonene-1,2-epoxide + H2O <=> Limonene-1,2-diol (R05784, EC 3.3.2.8). Catalysed by limonene-1,2-epoxide hydrolase: ephG (GCWB2_07630).
2,5-Dichloro-carboxymethylenebut-2-en-4-olide <=> 2,5-Dichloro-4-oxohex-2-enedioate. 2,5-Dichloro-carboxymethylenebut-2-en-4-olide + H2O <=> 2,5-Dichloro-4-oxohex-2-enedioate (R06835, EC 3.1.1.45). Catalysed by carboxymethylenebutenolidase: GCWB2_22540.
4'-Hydroxyacetophenone <=> 4-Hydroxyphenyl acetate. 4'-Hydroxyacetophenone + NADPH + H+ + Oxygen <=> 4-Hydroxyphenyl acetate + NADP+ + H2O (R06892, EC 1.14.13.84). Catalysed by 4-hydroxyacetophenone monooxygenase: hapE4 (GCWB2_13960).
1-Hydroxymethylnaphthalene <=> 1-Naphthaldehyde. 1-Hydroxymethylnaphthalene + NAD+ <=> 1-Naphthaldehyde + NADH + H+ (R06917, EC 1.1.1.1). Catalysed by S-(hydroxymethyl)glutathione dehydrogenase / alcohol dehydrogenase: adhD1, GCWB2_16270; alcohol dehydrogenase, propanol-preferring: adh1, adh2.
(2-Naphthyl)methanol <=> 2-Naphthaldehyde. (2-Naphthyl)methanol + NAD+ <=> 2-Naphthaldehyde + NADH + H+ (R06927, EC 1.1.1.1). Catalysed by S-(hydroxymethyl)glutathione dehydrogenase / alcohol dehydrogenase: adhD1, GCWB2_16270; alcohol dehydrogenase, propanol-preferring: adh1, adh2.
2-Phenylacetamide <=> Phenylacetic acid. 2-Phenylacetamide + H2O <=> Phenylacetic acid + Ammonia (R02540, EC 3.5.1.4). Catalysed by amidase: nylA1, nylA2.
beta-1,2,3,4,5,6-Hexachlorocyclohexane <=> beta-2,3,4,5,6-Pentachlorocyclohexanol. beta-1,2,3,4,5,6-Hexachlorocyclohexane + H2O <=> beta-2,3,4,5,6-Pentachlorocyclohexanol + Hydrochloric acid (R07669, EC 3.8.1.5). Catalysed by haloalkane dehalogenase: dhaA2.
beta-2,3,4,5,6-Pentachlorocyclohexanol <=> beta-2,3,5,6-Tetrachloro-1,4-cyclohexanediol. beta-2,3,4,5,6-Pentachlorocyclohexanol + H2O <=> beta-2,3,5,6-Tetrachloro-1,4-cyclohexanediol + Hydrochloric acid (R07670, EC 3.8.1.5). Catalysed by haloalkane dehalogenase: dhaA2.
Thiobenzamide <=> Thiobenzamide S-oxide. Thiobenzamide + Oxygen + NADPH + H+ <=> Thiobenzamide S-oxide + NADP+ + H2O (R07836, EC 1.14.13.-). Catalysed by monooxygenase: ethA2 (GCWB2_12400).
Thiobenzamide S-oxide <=> Thiobenzamide S,S-dioxide. Thiobenzamide S-oxide + NADPH + H+ + Oxygen <=> Thiobenzamide S,S-dioxide + NADP+ + H2O (R07837, EC 1.14.13.-). Catalysed by monooxygenase: ethA2.
Benzamide <=> Benzoate. Benzamide + H2O <=> Benzoate + Ammonia (R05590, EC 3.5.1.4). Catalysed by amidase: nylA1, nylA2.
Links (R)-(+)-Citronellal and Citronellate. (R)-(+)-Citronellal + NAD+ + H2O <=> Citronellate + NADH + H+ (R08087, EC 1.2.1.-). Catalysed by citronellol/citronellal dehydrogenase: fadH1 (GCWB2_06165); citronellol/citronellal dehydrogenase: gdhIV (GCWB2_11800).
Links (S)-(-)-Citronellal and Citronellate. (S)-(-)-Citronellal + NAD+ + H2O <=> Citronellate + NADH + H+ (R08096, EC 1.2.1.-). Catalysed by citronellol/citronellal dehydrogenase: fadH1; citronellol/citronellal dehydrogenase: gdhIV.
2-Fluorobenzoate <=> 2-Fluorocyclohexadiene-cis,cis-1,2-diol-1-carboxylate. 2-Fluorobenzoate + NADH + H+ + Oxygen <=> 2-Fluorocyclohexadiene-cis,cis-1,2-diol-1-carboxylate + NAD+ (R08100, EC 1.14.12.10). Catalysed by benzoate/toluate 1,2-dioxygenase subunit alpha: cbdA2, cbdA4; benzoate/toluate 1,2-dioxygenase subunit beta: cbdB1, cbdB3; benzoate/toluate 1,2-dioxygenase reductase component: benC1, benC2.
2-Fluorobenzoate <=> 6-Fluorocyclohexadiene-cis,cis-1,2-diol-1-carboxylate. 2-Fluorobenzoate + NADH + H+ + Oxygen <=> 6-Fluorocyclohexadiene-cis,cis-1,2-diol-1-carboxylate + NAD+ (R08101, EC 1.14.12.10). Catalysed by benzoate/toluate 1,2-dioxygenase subunit alpha: cbdA2, cbdA4; benzoate/toluate 1,2-dioxygenase subunit beta: cbdB1, cbdB3; benzoate/toluate 1,2-dioxygenase reductase component: benC1, benC2.
3-Fluorocatechol <=> 2-Fluoro-cis,cis-muconate. 3-Fluorocatechol + Oxygen <=> 2-Fluoro-cis,cis-muconate (R08114, EC 1.13.11.1). Catalysed by catechol 1,2-dioxygenase: clcA1, clcA3.
5-Fluoromuconolactone <=> 2-Maleylacetate. 5-Fluoromuconolactone + H2O <=> 2-Maleylacetate + Hydrofluoric acid (R08120, EC 3.1.1.45). Catalysed by carboxymethylenebutenolidase: GCWB2_22540.
4-Fluorocatechol <=> 3-Fluoro-cis,cis-muconate. 4-Fluorocatechol + Oxygen <=> 3-Fluoro-cis,cis-muconate (R08115, EC 1.13.11.1). Catalysed by catechol 1,2-dioxygenase: clcA1, clcA3.
4-Fluoromuconolactone <=> 2-Maleylacetate. 4-Fluoromuconolactone + H2O <=> 2-Maleylacetate + Hydrofluoric acid (R08121, EC 3.1.1.45). Catalysed by carboxymethylenebutenolidase: GCWB2_22540.
3-Fluorobenzoate <=> 3-Fluorocyclohexadiene-cis,cis-1,2-diol-1-carboxylate. 3-Fluorobenzoate + NADH + Oxygen + H+ <=> 3-Fluorocyclohexadiene-cis,cis-1,2-diol-1-carboxylate + NAD+ (R08108, EC 1.14.12.10). Catalysed by benzoate/toluate 1,2-dioxygenase subunit alpha: cbdA2, cbdA4; benzoate/toluate 1,2-dioxygenase subunit beta: cbdB1, cbdB3; benzoate/toluate 1,2-dioxygenase reductase component: benC1, benC2.
3-Fluorobenzoate <=> 5-Fluorocyclohexadiene-cis,cis-1,2-diol-1-carboxylate. 3-Fluorobenzoate + NADH + H+ + Oxygen <=> 5-Fluorocyclohexadiene-cis,cis-1,2-diol-1-carboxylate + NAD+ (R08109, EC 1.14.12.10). Catalysed by benzoate/toluate 1,2-dioxygenase subunit alpha: cbdA2, cbdA4; benzoate/toluate 1,2-dioxygenase subunit beta: cbdB1, cbdB3; benzoate/toluate 1,2-dioxygenase reductase component: benC1, benC2.
4-Fluorobenzoate <=> 4-Fluorocyclohexadiene-cis,cis-1,2-diol-1-carboxylate. 4-Fluorobenzoate + NADH + H+ + Oxygen <=> 4-Fluorocyclohexadiene-cis,cis-1,2-diol-1-carboxylate + NAD+ (R08110, EC 1.14.12.10). Catalysed by benzoate/toluate 1,2-dioxygenase subunit alpha: cbdA2, cbdA4; benzoate/toluate 1,2-dioxygenase subunit beta: cbdB1, cbdB3; benzoate/toluate 1,2-dioxygenase reductase component: benC1, benC2.
Tetrachlorocatechol <=> Tetrachloro-cis,cis-muconate. Tetrachlorocatechol + Oxygen <=> Tetrachloro-cis,cis-muconate (R09134, EC 1.13.11.1). Catalysed by catechol 1,2-dioxygenase: clcA1, clcA3.
2,3,5-Trichlorodienelactone <=> 2,3,5-Trichloromaleylacetate. 2,3,5-Trichlorodienelactone + H2O <=> 2,3,5-Trichloromaleylacetate (R09136, EC 3.1.1.45). Catalysed by carboxymethylenebutenolidase: GCWB2_22540.
3-Chloro-2-methyldienelactone <=> 3-Chloro-2-methylmaleylacetate. 3-Chloro-2-methyldienelactone + H2O <=> 3-Chloro-2-methylmaleylacetate (R09220, EC 3.1.1.45). Catalysed by carboxymethylenebutenolidase: GCWB2_22540.
2-Chloro-5-methyl-cis-dienelactone <=> 2-Chloro-5-methylmaleylacetate. 2-Chloro-5-methyl-cis-dienelactone + H2O <=> 2-Chloro-5-methylmaleylacetate (R09222, EC 3.1.1.45). Catalysed by carboxymethylenebutenolidase: GCWB2_22540.
(S)-Limonene <=> (4S)-Limonene-1,2-epoxide. (S)-Limonene + NADH + H+ + Oxygen <=> (4S)-Limonene-1,2-epoxide + NAD+ + H2O (R09385, EC 1.14.13.107). Catalysed by limonene 1,2-monooxygenase: limB1.
(4S)-Limonene-1,2-epoxide <=> (1R,2R,4S)-Limonene-1,2-diol. (4S)-Limonene-1,2-epoxide + H2O <=> (1R,2R,4S)-Limonene-1,2-diol (R09387, EC 3.3.2.8). Catalysed by limonene-1,2-epoxide hydrolase: ephG.
(S)-Limonene <=> (4S)-Limonene-1,2-epoxide. (S)-Limonene + NADPH + Oxygen + H+ <=> (4S)-Limonene-1,2-epoxide + NADP+ + H2O (R09389, EC 1.14.13.107). Catalysed by limonene 1,2-monooxygenase: limB1.
(R)-Limonene <=> Limonene-1,2-epoxide. (R)-Limonene + NADPH + Oxygen + H+ <=> Limonene-1,2-epoxide + NADP+ + H2O (R09393, EC 1.14.13.107). Catalysed by limonene 1,2-monooxygenase: limB1.
5alpha-Androstane-3,17-dione <=> Androstenedione. 5alpha-Androstane-3,17-dione + Acceptor <=> Androstenedione + Reduced acceptor (R01834, EC 1.3.99.5). Catalysed by 3-oxo-5alpha-steroid 4-dehydrogenase: ifcA1 (GCWB2_04130), ifcA3 (GCWB2_22595).
5-Androstene-3,17-dione <=> Androstenedione (R09955, EC 5.3.3.1). Catalysed by steroid Delta-isomerase: ksi1 (GCWB2_07285), GCWB2_19935, ksi2 (GCWB2_23650).
Links beta-Citronellol and (R)-(+)-Citronellal. beta-Citronellol + NAD+ <=> (R)-(+)-Citronellal + NADH + H+ (R10125, EC 1.1.1.-). Catalysed by citronellol/citronellal dehydrogenase: fadH1; citronellol/citronellal dehydrogenase: gdhIV.
Links (-)-Citronellol and (S)-(-)-Citronellal. (-)-Citronellol + NAD+ <=> (S)-(-)-Citronellal + NADH + H+ (R10126, EC 1.1.1.-). Catalysed by citronellol/citronellal dehydrogenase: fadH1; citronellol/citronellal dehydrogenase: gdhIV.
Methanesulfonic acid <=> Sulfite. Methanesulfonic acid + Reduced FMN + Oxygen <=> FMN + Sulfite + H2O + Formaldehyde (R10206, EC 1.14.14.34, 1.14.14.5). Catalysed by FMN reductase: GCWB2_18900; alkanesulfonate monooxygenase: msuD1 (GCWB2_07860).
o-Methoxyphenol <=> Catechol. o-Methoxyphenol + [Reduced NADPH---hemoprotein reductase] + Oxygen <=> Catechol + [Oxidized NADPH---hemoprotein reductase] + Formaldehyde + H2O (R12301, EC 1.14.14.-). Catalysed by aromatic O-demethylase, cytochrome P450 subunit: GCWB2_04920; aromatic O-demethylase, reductase subunit: dmpP (GCWB2_04915).
3,24-Dioxocholest-4-en-26-oyl-CoA <=> 3-Oxochol-4-en-24-oyl-CoA. 3,24-Dioxocholest-4-en-26-oyl-CoA + CoA <=> 3-Oxochol-4-en-24-oyl-CoA + Propanoyl-CoA (R13467, EC 2.3.1.16). Catalysed by acetyl-CoA acyltransferase: paaJ1, fadA8, pcaF, fadA1, thlA1, fadA3, fadA5, fadA6.
3-Oxochol-4-en-24-oyl-CoA <=> 3-Oxochol-4,22-dien-24-oyl-CoA. 3-Oxochol-4-en-24-oyl-CoA + Acceptor <=> 3-Oxochol-4,22-dien-24-oyl-CoA + Reduced acceptor (R13468, EC 1.3.99.-). Catalysed by 3-oxochol-4-en-24-oyl-CoA dehydrogenase: bbsG1 (GCWB2_04035).
3,22-Dioxochol-4-en-24-oyl-CoA <=> 3-Oxopregnene-20-carboxyl-CoA. 3,22-Dioxochol-4-en-24-oyl-CoA + CoA <=> 3-Oxopregnene-20-carboxyl-CoA + Acetyl-CoA (R13471, EC 2.3.1.16). Catalysed by acetyl-CoA acyltransferase: paaJ1, fadA8, pcaF, fadA1, thlA1, fadA3, fadA5, fadA6.
3-Oxo-4,17-pregnadiene-20-carboxyl-CoA <=> 17-Hydroxy-3-oxo-4-pregnene-20-carboxyl-CoA. 3-Oxo-4,17-pregnadiene-20-carboxyl-CoA + H2O <=> 17-Hydroxy-3-oxo-4-pregnene-20-carboxyl-CoA (R13473, EC 4.2.1.-). Catalysed by 3-oxo-4,17-pregnadiene-20-carboxyl-CoA hydratase alpha subunit: GCWB2_04050; 3-oxo-4,17-pregnadiene-20-carboxyl-CoA hydratase beta subunit: GCWB2_04055.
17-Hydroxy-3-oxo-4-pregnene-20-carboxyl-CoA <=> Androstenedione. 17-Hydroxy-3-oxo-4-pregnene-20-carboxyl-CoA <=> Androstenedione + Propanoyl-CoA (R13474, EC 4.1.3.-). Catalysed by 17-hydroxy-3-oxo-4-pregnene-20-carboxyl-CoA lyase: GCWB2_04060.
3-[(3aS,4S,5R,7aS)-5-Hydroxy-7a-methyl-1-oxooctahydro-1H-inden-4-yl]-3-oxopropanoyl-CoA <=> (3aS,4S,5R,7aS)-5-Hydroxy-7a-methyl-1-oxooctahydro-1H-indene-4-carboxyl-CoA + Acetyl-CoA. 3-[(3aS,4S,5R,7aS)-5-Hydroxy-7a-methyl-1-oxooctahydro-1H-inden-4-yl]-3-oxopropanoyl-CoA + CoA <=> (3aS,4S,5R,7aS)-5-Hydroxy-7a-methyl-1-oxooctahydro-1H-indene-4-carboxyl-CoA + Acetyl-CoA (R13479, EC 2.3.1.16). Catalysed by acetyl-CoA acyltransferase: paaJ1, fadA8, pcaF, fadA1, thlA1, fadA3, fadA5, fadA6.
(3aS,4S,5R,7aS)-5-Hydroxy-7a-methyl-1-oxooctahydro-1H-indene-4-carboxyl-CoA <=> (7aS)-7a-Methyl-1,5-dioxo-2,3,5,6,7,7a-hexahydro-1H-indene-4-carboxyl-CoA (R13480). Catalysed by hydroxylacyl dehydrogenase: fabG25.
(3R)-2-(2-carboxyethyl)-3-methyl-6-oxocyclohex-1-ene-1-carboxyl-CoA <=> 9-Carboxy-6-methyl-3,7-dioxononanoyl-CoA. (3R)-2-(2-carboxyethyl)-3-methyl-6-oxocyclohex-1-ene-1-carboxyl-CoA + H2O <=> 9-Carboxy-6-methyl-3,7-dioxononanoyl-CoA (R13482, EC 4.1.-.-). Catalysed by COCHEA-CoA hydrolase alpha subunit: gctA (GCWB2_20010); COCHEA-CoA hydrolase beta subunit: catJ (GCWB2_20015).
9-Carboxy-6-methyl-3,7-dioxononanoyl-CoA <=> 7-Carboxy-4-methyl-5-oxoheptanoyl-CoA. 9-Carboxy-6-methyl-3,7-dioxononanoyl-CoA + CoA <=> 7-Carboxy-4-methyl-5-oxoheptanoyl-CoA + Acetyl-CoA (R13483, EC 2.3.1.16). Catalysed by acetyl-CoA acyltransferase: paaJ1, fadA8, pcaF, fadA1, thlA1, fadA3, fadA5, fadA6.
Guanidine <=> Carboxyguanidine. ATP + Guanidine + HCO3- <=> ADP + Orthophosphate + Carboxyguanidine (R13626, EC 6.3.4.26). Catalysed by urea/guanidine carboxylase: kipA2 (GCWB2_19605).

Other genes on the map
bbsF3 (GCWB2_12140): alpha-methylacyl-CoA racemase [K01796; EC 5.1.99.4]
frc6 (GCWB2_13940): alpha-methylacyl-CoA racemase [K01796; EC 5.1.99.4]
fldA5 (GCWB2_19165): alpha-methylacyl-CoA racemase [K01796; EC 5.1.99.4]
camB (GCWB2_12270): Putidaredoxin [K04755]
GCWB2_21185: Ferredoxin-6 [K04755]
GCWB2_21455: Ferredoxin-6 [K04755]
thcC (GCWB2_22995): Rhodocoxin [K04755]
msuD2 (GCWB2_07865): Methanesulfonate monooxygenase [K17228; EC 1.14.14.35]
caiA (GCWB2_04040): Crotonobetainyl-CoA dehydrogenase [K22821; EC 1.3.99.-]
acrC2 (GCWB2_04045): Acryloyl-CoA reductase (NADH) [K22822; EC 1.3.99.-]
acdA4 (GCWB2_04210): 5OH-HIP-CoA dehydrogenase [K28221; EC 1.3.99.-]
fabG24 (GCWB2_19995): 3-hydroxyl acyl-CoA dehydrogenase [K28225; EC 1.1.-.-]
caiD12 (GCWB2_20005): HIEC-CoA hydrolase [K28227; EC 4.1.-.-]
mmgC4 (GCWB2_04220): acyl-CoA dehydrogenase [K28230; EC 1.3.99.-]
menB1 (GCWB2_04225): enoyl-CoA hydratase [K28232; EC 4.2.1.-]

Modules complete in this genome
Ectoine biosynthesis, aspartate => ectoine (M00033)
Pentose phosphate pathway (Pentose phosphate cycle) (M00004)
Pentose phosphate pathway, oxidative phase, glucose-6P => ribulose-5P (M00006)
Pentose phosphate pathway, non-oxidative phase, fructose-6P => ribose-5P (M00007)
Assimilatory sulfate reduction, sulfate => H2S (M00176)
Phosphate acetyltransferase-acetate kinase pathway, acetyl-CoA => acetate (M00579)
CAM (Crassulacean acid metabolism), dark (M00168)
